Path2Models BMID000000141423: Aflatoxin biosynthesis
Organism: Vibrio cholerae IEC224
1 reaction and 4 genes.
The model assigns no subsystems; reactions are grouped by the KEGG pathway of their KEGG reaction, so a group may be only a fragment of its pathway. Arrows are two-way because the pipeline did not curate directions.

reaction | equation | compartment | EC | gene rule | PMID
Acetyl-CoA:carbon-dioxide ligase (ADP-forming) | H(+) + malonyl-CoA(5-) + ADP + phosphate <-> acetyl-CoA(4-) + ATP + bicarbonate | intracellular | 6.4.1.2 | O3Y_01370 or O3Y_01375 or O3Y_04640 or O3Y_10795 | -